Sulfur metabolism - Bacillus subtilis QB928
KEGG pathway bsq00920
Organism: Bacillus subtilis QB928 (Prokaryotes > Bacteria > Bacilli > Bacillus)
The steps and any description are KEGG's general ones. This genome's genes are matched to them by orthology.
Class: Metabolism > Energy metabolism

Assimilatory sulfate reduction, sulfate => H2S (module M00176, complete in this genome):
1. Sulfate <=> Adenylyl sulfate. ATP + Sulfate <=> Diphosphate + Adenylyl sulfate (R00529, EC 2.7.7.4). Catalysed by sulfate adenylyltransferase: yitA (B657_10920), sat (B657_15590).
2. Adenylyl sulfate => 3'-Phosphoadenylyl sulfate. ATP + Adenylyl sulfate <=> ADP + 3'-Phosphoadenylyl sulfate (R00509, EC 2.7.1.25). Catalysed by adenylylsulfate kinase: yisZ (B657_10910), cysC (B657_15600).
3. 3'-Phosphoadenylyl sulfate => Sulfite. Thioredoxin + 3'-Phosphoadenylyl sulfate <=> Thioredoxin disulfide + Sulfite + Adenosine 3',5'-bisphosphate (R02021, EC 1.8.4.8). Catalysed by phosphoadenosine phosphosulfate reductase: yitB (B657_10930), cysH (B657_15570).
4. Sulfite <=> Hydrogen sulfide. Hydrogen sulfide + 3 NADP+ + 3 H2O <=> Sulfite + 3 NADPH + 3 H+ (R00858, EC 1.8.1.2). Catalysed by sulfite reductase (NADPH) flavoprotein alpha-component: cysJ (B657_33440); sulfite reductase (NADPH) hemoprotein beta-component: cysI (B657_33430).

Cysteine biosynthesis, serine => cysteine (module M00021, complete in this genome):
1. L-Serine => O-Acetyl-L-serine. L-Serine + Acetyl-CoA <=> O-Acetyl-L-serine + CoA (R00586, EC 2.3.1.30). Catalysed by serine O-acetyltransferase: cysE (B657_00930).
2. O-Acetyl-L-serine + Hydrogen sulfide => L-Cysteine. O-Acetyl-L-serine + Hydrogen sulfide <=> L-Cysteine + Acetate (R00897, EC 2.5.1.47). Catalysed by cysteine synthase: cysK (B657_00730), ytkP (B657_29970).

Further reactions:
* 3'-Phosphoadenylyl sulfate => Adenylyl sulfate. 3'-Phosphoadenylyl sulfate + H2O <=> Adenylyl sulfate + Orthophosphate (R00508, EC 3.1.3.7). Catalysed by bifunctional oligoribonuclease and PAP phosphatase NrnA: nrnA (B657_29250).
* O-Succinyl-L-homoserine + Hydrogen sulfide => Succinate + L-Homocysteine. O-Succinyl-L-homoserine + Hydrogen sulfide <=> L-Homocysteine + Succinate (R01288, EC 2.5.1.48). Catalysed by cystathionine gamma-synthase: metI (B657_11870).
* L-Homocysteine => Hydrogen sulfide. L-Homocysteine + H2O <=> Hydrogen sulfide + Ammonia + 2-Oxobutanoate (R01283, EC 4.4.1.2). Catalysed by cystathionine gamma-lyase / homocysteine desulfhydrase: mccB (B657_27250).
* L-Homoserine => O-Succinyl-L-homoserine. Succinyl-CoA + L-Homoserine <=> CoA + O-Succinyl-L-homoserine (R01777, EC 2.3.1.46). Catalysed by homoserine O-succinyltransferase/O-acetyltransferase: metA (B657_21910).
* Alkanesulfonate => Sulfite. Alkanesulfonate + Reduced FMN + Oxygen <=> Aldehyde + FMN + Sulfite + H2O (R07210, EC 1.14.14.5). Catalysed by alkanesulfonate monooxygenase: ssuD (B657_08860).
* Methanesulfonic acid => Sulfite. Methanesulfonic acid + Reduced FMN + Oxygen <=> FMN + Sulfite + H2O + Formaldehyde (R10206, EC 1.14.14.34, 1.14.14.5). Catalysed by alkanesulfonate monooxygenase: ssuD.

Other genes on the map:
* ssuA (B657_08840): Aliphatic sulfonate ABC transporter (bindinglipoprotein) [K15553]
* ssuC (B657_08850): Aliphatic sulfonate ABC transporter (permease) [K15554]
* ssuB (B657_08830): Aliphatic sulfonate ABC transporter (ATP-bindingprotein) [K15555; EC 7.6.2.14]

Modules complete in this genome:
* Cysteine biosynthesis, serine => cysteine (M00021)
* Assimilatory sulfate reduction, sulfate => H2S (M00176)
